A KEGG organism pathway
Organism: Pseudomonas putida BIRD-1 (Prokaryotes > Bacteria > other Gammaproteobacteria > Pseudomonas) (part 7 of 9)
Projected from a reference pathway through KEGG orthologs, so not all of it need apply to this organism.

Further reactions:
- L-Cystine <=> Thiocysteine. L-Cystine + H2O <=> Pyruvate + Ammonia + Thiocysteine (R02408, EC 4.4.1.1). Catalysed by cystathionine gamma-lyase: PPUBIRD1_1304.
- D-Alanine <=> D-Alanyl-D-alanine. ATP + 2 D-Alanine <=> ADP + Orthophosphate + D-Alanyl-D-alanine (R01150, EC 6.3.2.4). Catalysed by D-alanine-D-alanine ligase: ddl (PPUBIRD1_4224).
- Pyruvate <=> Mercaptopyruvate. Mercaptopyruvate + Thioredoxin <=> Hydrogen sulfide + Pyruvate + Thioredoxin disulfide (R03105, EC 2.8.1.2). Catalysed by thiosulfate/3-mercaptopyruvate sulfurtransferase: rhdA (PPUBIRD1_4694), PPUBIRD1_4908.
- L-Cysteine <=> D-Cysteine (R00903, EC 5.1.1.10). Catalysed by amino-acid racemase: alr.
- L-Cysteine + [Enzyme]-cysteine <=> [Enzyme]-S-sulfanylcysteine. [Enzyme]-cysteine + L-Cysteine <=> [Enzyme]-S-sulfanylcysteine + L-Alanine (R07460, EC 2.8.1.7). Catalysed by cysteine desulfurase: iscS (PPUBIRD1_0893), PPUBIRD1_3247.
- Phosphoenolpyruvate <=> Pyruvate. Nucleoside triphosphate + Pyruvate <=> NDP + Phosphoenolpyruvate (R02320, EC 2.7.1.40). Catalysed by pyruvate kinase: pykF, pykA.
- Oxaloacetate <=> L-Aspartate. L-Aspartate + H2O + Oxygen <=> Oxaloacetate + Ammonia + Hydrogen peroxide (R00357, EC 1.4.3.16). Catalysed by L-aspartate oxidase: nadB.
- Glyoxylate <=> Glycolate. Glycolate + NAD+ <=> Glyoxylate + NADH + H+ (R00717, EC 1.1.1.29). Catalysed by glycerate dehydrogenase: hprA.
- 2-Oxoglutarate <=> Succinyl-CoA. 2-Oxoglutarate + CoA + NAD+ <=> Succinyl-CoA + CO2 + NADH + H+ (R08549, EC 1.2.1.105). Catalysed by 2-oxoglutarate dehydrogenase E1 component: sucA; dihydrolipoyl dehydrogenase: lpd3, lpdV, lpdG; 2-oxoglutarate dehydrogenase E2 component (dihydrolipoamide succinyltransferase): PPUBIRD1_1664.
- D-Glutamate <=> D-Glutamine. D-Glutamine + H2O <=> D-Glutamate + Ammonia (R01579, EC 3.5.1.2, 3.5.1.38). Catalysed by glutaminase: PPUBIRD1_3162; glutamin-(asparagin-)ase: PPUBIRD1_3225.
- L-Glutamine <=> D-Glutamine (R00579, EC 5.1.1.10). Catalysed by amino-acid racemase: alr.
- 4-Hydroxybutanoic acid <=> Succinate semialdehyde. 4-Hydroxybutanoic acid + NAD+ <=> Succinate semialdehyde + NADH + H+ (R01644, EC 1.1.1.61). Catalysed by 4-hydroxybutyrate dehydrogenase: PPUBIRD1_3027.
- 2-Methylpropanoyl-CoA <=> 2-Methylprop-2-enoyl-CoA. 2-Methylpropanoyl-CoA + Acceptor <=> 2-Methylprop-2-enoyl-CoA + Reduced acceptor (R02661, EC 1.3.8.1, 1.3.8.7). Catalysed by butyryl-CoA dehydrogenase: PPUBIRD1_3435; acyl-CoA dehydrogenase: PPUBIRD1_2037, PPUBIRD1_3245.
- 2-Methylprop-2-enoyl-CoA <=> (S)-3-Hydroxyisobutyryl-CoA. 2-Methylprop-2-enoyl-CoA + H2O <=> (S)-3-Hydroxyisobutyryl-CoA (R04224, EC 4.2.1.17). Catalysed by enoyl-CoA hydratase: PPUBIRD1_1790, PPUBIRD1_2450, PPUBIRD1_2488, fadB_2, PPUBIRD1_3766; 3-hydroxyacyl-CoA dehydrogenase / enoyl-CoA hydratase / 3-hydroxybutyryl-CoA epimerase / enoyl-CoA isomerase: fadB_3.
- (S)-3-Hydroxyisobutyrate <=> (S)-Methylmalonate semialdehyde. (S)-3-Hydroxyisobutyrate + NAD+ <=> (S)-Methylmalonate semialdehyde + NADH + H+ (R05066, EC 1.1.1.31). Catalysed by 3-hydroxyisobutyrate dehydrogenase: mmsB (PPUBIRD1_4364).
- (S)-Methylmalonate semialdehyde <=> Propanoyl-CoA. (S)-Methylmalonate semialdehyde + CoA + NAD+ <=> Propanoyl-CoA + CO2 + NADH + H+ (R00935, EC 1.2.1.27). Catalysed by malonate-semialdehyde dehydrogenase (acetylating) / methylmalonate-semialdehyde dehydrogenase: mmsA, PPUBIRD1_4365.
- (S)-Methylmalonate semialdehyde <=> Methylmalonate. (S)-Methylmalonate semialdehyde + NAD+ + H2O <=> Methylmalonate + NADH + H+ (R03869, EC 1.2.1.3). Catalysed by aldehyde dehydrogenase (NAD+): PPUBIRD1_2101.
- (S)-Methylmalonate semialdehyde <=> L-3-Aminoisobutanoate. L-Alanine + (S)-Methylmalonate semialdehyde <=> Pyruvate + L-3-Aminoisobutanoate (R04187, EC 2.6.1.18). Catalysed by beta-alanine--pyruvate transaminase: PPUBIRD1_0646.
- 2-Methylpropanoyl-CoA <=> [Dihydrolipoyllysine-residue (2-methylpropanoyl)transferase] S-(2-methylpropanoyl)dihydrolipoyllysine. 2-Methylpropanoyl-CoA + Enzyme N6-(dihydrolipoyl)lysine <=> CoA + [Dihydrolipoyllysine-residue (2-methylpropanoyl)transferase] S-(2-methylpropanoyl)dihydrolipoyllysine (R02662, EC 2.3.1.168). Catalysed by 2-oxoisovalerate dehydrogenase E2 component (dihydrolipoyl transacylase): bkdB.
- D-Phenylalanine <=> Phenylpyruvate. D-Phenylalanine + H2O + Quinone <=> Phenylpyruvate + Ammonia + Hydroquinone (R01374, EC 1.4.5.1). Catalysed by D-amino-acid dehydrogenase: PPUBIRD1_1540, dadA (PPUBIRD1_5064).
- Phenylpyruvate <=> 2-Hydroxyphenylacetate. Phenylpyruvate + Oxygen <=> 2-Hydroxyphenylacetate + CO2 (R01372, EC 1.13.11.27). Catalysed by 4-hydroxyphenylpyruvate dioxygenase: PPUBIRD1_2355.
- 2-Phenylacetamide <=> Phenylacetic acid. 2-Phenylacetamide + H2O <=> Phenylacetic acid + Ammonia (R02540, EC 3.5.1.4). Catalysed by amidase: PPUBIRD1_2627, PPUBIRD1_2722, PPUBIRD1_2803, amiE (PPUBIRD1_3049).
- Phenylacetic acid <=> Phenylacetaldehyde. Phenylacetaldehyde + NAD+ + H2O <=> Phenylacetic acid + NADH + H+ (R02536, EC 1.2.1.39). Catalysed by phenylacetaldehyde dehydrogenase: PPUBIRD1_2327.
- 3-Fumarylpyruvate <=> Fumarate + Pyruvate. 3-Fumarylpyruvate + H2O <=> Fumarate + Pyruvate (R01085, EC 3.7.1.20). Catalysed by fumarylpyruvate hydrolase: PPUBIRD1_3908.
- L-Phenylalanine <=> 2-Phenylacetamide. L-Phenylalanine + Oxygen <=> 2-Phenylacetamide + CO2 (R00698, EC 1.11.1.21). Catalysed by catalase-peroxidase: PPUBIRD1_2060.
- L-Phenylalanine <=> Phenethylamine. L-Phenylalanine <=> Phenethylamine + CO2 (R00699, EC 4.1.1.28). Catalysed by aromatic-L-amino-acid/L-tryptophan decarboxylase: PPUBIRD1_3125.
- L-Phenylalanine <=> L-Tyrosine. Tetrahydrobiopterin + L-Phenylalanine + Oxygen <=> Dihydrobiopterin + L-Tyrosine + H2O (R01795, EC 1.14.16.1). Catalysed by phenylalanine-4-hydroxylase: phhA (PPUBIRD1_1411).
- 4-Hydroxyphenylacetaldehyde <=> 4-Hydroxyphenylacetate. 4-Hydroxyphenylacetaldehyde + NAD+ + H2O <=> 4-Hydroxyphenylacetate + NADH + H+ (R02695, EC 1.2.1.39). Catalysed by phenylacetaldehyde dehydrogenase: PPUBIRD1_2327.
- Mandelonitrile <=> Prunasin. Prunasin + H2O <=> Mandelonitrile + D-Glucose (R02558, EC 3.2.1.21). Catalysed by beta-glucosidase: PPUBIRD1_4156.
- Prunasin <=> Amygdalin. Prunasin + D-Glucose <=> Amygdalin + H2O (R02985, EC 3.2.1.21). Catalysed by beta-glucosidase: PPUBIRD1_4156.
- Quercetin <=> Isoquercitrin. Isoquercitrin + H2O <=> Quercetin + beta-D-Glucose (R13065, EC 3.2.1.21). Catalysed by beta-glucosidase: PPUBIRD1_4156.
- 4-Coumaryl alcohol <=> p-Hydroxyphenyl lignin (R04007, EC 1.11.1.21). Catalysed by catalase-peroxidase: PPUBIRD1_2060.
- Coniferyl alcohol <=> Guaiacyl lignin (R02596, EC 1.11.1.21). Catalysed by catalase-peroxidase: PPUBIRD1_2060.
- Sinapyl alcohol <=> Syringyl lignin (R03919, EC 1.11.1.21). Catalysed by catalase-peroxidase: PPUBIRD1_2060.
- Itaconate <=> Itaconyl-CoA. ATP + Itaconate + CoA <=> ADP + Orthophosphate + Itaconyl-CoA (R02404, EC 6.2.1.5). Catalysed by succinyl-CoA synthetase alpha subunit: sucD; succinyl-CoA synthetase beta subunit: sucC.
- GTP <=> GMP. GTP + H2O <=> GMP + Diphosphate (R00426, EC 3.6.1.9). Catalysed by nucleoside triphosphate diphosphatase: mazG.
- GTP <=> Guanosine 3'-diphosphate 5'-triphosphate. ATP + GTP <=> AMP + Guanosine 3'-diphosphate 5'-triphosphate (R00429, EC 2.7.6.5). Catalysed by GTP pyrophosphokinase: PPUBIRD1_3961; GTP diphosphokinase / guanosine-3',5'-bis(diphosphate) 3'-diphosphatase: spoT (PPUBIRD1_5095).
- Guanosine 3'-diphosphate 5'-triphosphate <=> Guanosine 3',5'-bis(diphosphate). Guanosine 3'-diphosphate 5'-triphosphate + H2O <=> Guanosine 3',5'-bis(diphosphate) + Orthophosphate (R03409, EC 3.6.1.11, 3.6.1.40). Catalysed by exopolyphosphatase / guanosine-5'-triphosphate,3'-diphosphate pyrophosphatase: PPUBIRD1_5012.
- Guanosine 3',5'-bis(diphosphate) <=> GDP. Guanosine 3',5'-bis(diphosphate) + H2O <=> GDP + Diphosphate (R00336, EC 3.1.7.2). Catalysed by GTP diphosphokinase / guanosine-3',5'-bis(diphosphate) 3'-diphosphatase: spoT.
- GDP <=> GTP. GTP + Pyruvate <=> GDP + Phosphoenolpyruvate (R00430, EC 2.7.1.40). Catalysed by pyruvate kinase: pykF, pykA.
- GTP <=> 3',5'-Cyclic GMP. GTP <=> 3',5'-Cyclic GMP + Diphosphate (R00434, EC 4.6.1.1). Catalysed by adenylate cyclase, class 1: cyaA (PPUBIRD1_5017).
- Guanine <=> GMP. GMP + Diphosphate <=> Guanine + 5-Phospho-alpha-D-ribose 1-diphosphate (R01229, EC 2.4.2.22, 2.4.2.8). Catalysed by hypoxanthine phosphoribosyltransferase: PPUBIRD1_0793; xanthine phosphoribosyltransferase: xpt (PPUBIRD1_5059).
- Xanthine <=> Xanthosine 5'-phosphate. Xanthosine 5'-phosphate + Diphosphate <=> Xanthine + 5-Phospho-alpha-D-ribose 1-diphosphate (R02142, EC 2.4.2.22, 2.4.2.8). Catalysed by hypoxanthine phosphoribosyltransferase: PPUBIRD1_0793; xanthine phosphoribosyltransferase: xpt.
- Xanthosine 5'-phosphate <=> Xanthosine. Xanthosine 5'-phosphate + H2O <=> Xanthosine + Orthophosphate (R02719, EC 3.1.3.5). Catalysed by 5'-nucleotidase: PPUBIRD1_3154, PPUBIRD1_4143; 5'/3'-nucleotidase: surE.
- Xanthosine <=> Xanthine. Xanthosine + Orthophosphate <=> Xanthine + alpha-D-Ribose 1-phosphate (R02297, EC 2.4.2.1). Catalysed by purine/pyrimidine-nucleoside phosphorylase: PPUBIRD1_1608.
- dGTP <=> dGMP. dGTP + H2O <=> dGMP + Diphosphate (R01855, EC 3.6.1.-). Catalysed by XTP/dITP diphosphohydrolase: PPUBIRD1_4889.
- dGTP <=> Deoxyguanosine. dGTP + H2O <=> Deoxyguanosine + Triphosphate (R01856, EC 3.1.5.1). Catalysed by dGTPase: PPUBIRD1_3549.
- Deoxyguanosine <=> dGMP. dGMP + H2O <=> Deoxyguanosine + Orthophosphate (R01968, EC 3.1.3.5). Catalysed by 5'-nucleotidase: PPUBIRD1_3154, PPUBIRD1_4143; 5'/3'-nucleotidase: surE.
- Dihydrofolate <=> Folate. Dihydrofolate + NAD+ <=> Folate + NADH + H+ (R02235, EC 1.5.1.3). Catalysed by dihydrofolate reductase: PPUBIRD1_4922.
- Folate <=> Tetrahydrofolate. Tetrahydrofolate + 2 NAD+ <=> Folate + 2 NADH + 2 H+ (R00937, EC 1.5.1.3). Catalysed by dihydrofolate reductase: PPUBIRD1_4922.
- Tetrahydrofolate <=> 10-Formyltetrahydrofolate. 10-Formyltetrahydrofolate + H2O <=> Formate + Tetrahydrofolate (R00944, EC 3.5.1.10). Catalysed by formyltetrahydrofolate deformylase: purU (PPUBIRD1_0358), purU_2 (PPUBIRD1_4195).
- Folinic acid <=> 5,10-Methenyltetrahydrofolate. ATP + Folinic acid + H+ <=> ADP + Orthophosphate + 5,10-Methenyltetrahydrofolate (R02301, EC 6.3.3.2). Catalysed by 5-formyltetrahydrofolate cyclo-ligase: PPUBIRD1_4999.
- Tetrahydrofolate <=> 10-Formyltetrahydrofolate. L-Methionyl-tRNA + 10-Formyltetrahydrofolate <=> Tetrahydrofolate + N-Formylmethionyl-tRNA (R03940, EC 2.1.2.9). Catalysed by methionyl-tRNA formyltransferase: fmt (PPUBIRD1_0096).
- Tetrahydrofolate <=> 5,10-Methenyltetrahydrofolate. 5'-Phosphoribosylglycinamide + 5,10-Methenyltetrahydrofolate + H2O <=> 5'-Phosphoribosyl-N-formylglycinamide + Tetrahydrofolate (R04326, EC 2.1.2.2). Catalysed by phosphoribosylglycinamide formyltransferase 1: purN.
- Folate <=> Tetrahydrofolate. Tetrahydrofolate + 2 NADP+ <=> Folate + 2 NADPH + 2 H+ (R00940, EC 1.5.1.3). Catalysed by dihydrofolate reductase: PPUBIRD1_4922.
- Dihydrofolate <=> Folate. Dihydrofolate + NADP+ <=> Folate + NADPH + H+ (R02236, EC 1.5.1.3). Catalysed by dihydrofolate reductase: PPUBIRD1_4922.
- L-Methionine <=> Methanethiol. O-Acetyl-L-homoserine + Methanethiol <=> L-Methionine + Acetate (R00651, EC 2.5.1.49). Catalysed by O-acetylhomoserine (thiol)-lyase: PPUBIRD1_3155.
- Thiosulfate <=> Sulfite. Thiosulfate + Cyanide ion <=> Sulfite + Thiocyanate (R01931, EC 2.8.1.1). Catalysed by thiosulfate/3-mercaptopyruvate sulfurtransferase: rhdA, PPUBIRD1_4908; thiosulfate sulfurtransferase: glpE (PPUBIRD1_0436).
- P1,P4-Bis(5'-adenosyl)tetraphosphate <=> ADP. P1,P4-Bis(5'-adenosyl)tetraphosphate + H2O <=> 2 ADP (R00125, EC 3.6.1.41). Catalysed by bis(5'-nucleosyl)-tetraphosphatase (symmetrical): apaH (PPUBIRD1_0437).
- AMP <=> Adenine. AMP + H2O <=> Adenine + D-Ribose 5-phosphate (R00182, EC 3.2.2.4). Catalysed by AMP nucleosidase: PPUBIRD1_4562; pyrimidine/purine-5'-nucleotide nucleosidase: PPUBIRD1_2066.
- Adenosine <=> Adenine. Adenosine + Orthophosphate <=> Adenine + alpha-D-Ribose 1-phosphate (R01561, EC 2.4.2.1). Catalysed by purine-nucleoside/S-methyl-5'-thioadenosine phosphorylase / adenosine deaminase: PPUBIRD1_0675; purine/pyrimidine-nucleoside phosphorylase: PPUBIRD1_1608.
- AMP <=> Adenine. AMP + Diphosphate <=> Adenine + 5-Phospho-alpha-D-ribose 1-diphosphate (R00190, EC 2.4.2.7). Catalysed by adenine phosphoribosyltransferase: apt (PPUBIRD1_1590).
- ATP <=> AMP. ATP + H2O <=> AMP + Diphosphate (R00087, EC 3.6.1.9). Catalysed by nucleoside triphosphate diphosphatase: mazG.
- ATP <=> 3',5'-Cyclic AMP. ATP <=> 3',5'-Cyclic AMP + Diphosphate (R00089, EC 4.6.1.1). Catalysed by adenylate cyclase, class 1: cyaA.
- 3',5'-Cyclic AMP <=> AMP. 3',5'-Cyclic AMP + H2O <=> AMP (R00191, EC 3.1.4.53). Catalysed by 3',5'-cyclic-AMP phosphodiesterase: PPUBIRD1_4704.
- dATP <=> dADP. dATP + Pyruvate <=> dADP + Phosphoenolpyruvate (R01138, EC 2.7.1.40). Catalysed by pyruvate kinase: pykF, pykA.
- dADP <=> dAMP. ATP + dAMP <=> ADP + dADP (R01547, EC 2.7.4.3). Catalysed by adenylate kinase: adk.
- dAMP <=> Deoxyadenosine. dAMP + H2O <=> Deoxyadenosine + Orthophosphate (R02088, EC 3.1.3.5). Catalysed by 5'-nucleotidase: PPUBIRD1_3154, PPUBIRD1_4143; 5'/3'-nucleotidase: surE.
- Methanesulfonic acid <=> Sulfite. Methanesulfonic acid + Reduced FMN + Oxygen <=> FMN + Sulfite + H2O + Formaldehyde (R10206, EC 1.14.14.34, 1.14.14.5). Catalysed by FMN reductase: ssuE (PPUBIRD1_0262); alkanesulfonate monooxygenase: ssuD (PPUBIRD1_0264).
- L-Methionine <=> Methanethiol. L-Methionine + H2O <=> Methanethiol + Ammonia + 2-Oxobutanoate (R00654, EC 4.4.1.11). Catalysed by methionine-gamma-lyase: PPUBIRD1_4254.
- L-Methionine <=> L-Methionine S-oxide. L-Methionine + Thioredoxin disulfide + H2O <=> L-Methionine S-oxide + Thioredoxin (R02025, EC 1.8.4.14). Catalysed by L-methionine (R)-S-oxide reductase: PPUBIRD1_3738.
- Cob(I)yrinate a,c diamide <=> Adenosyl cobyrinate a,c diamide. Cob(I)yrinate a,c diamide + ATP <=> Adenosyl cobyrinate a,c diamide + Triphosphate (R05220, EC 2.5.1.17). Catalysed by cob(I)alamin adenosyltransferase: PPUBIRD1_4213; cob(I)alamin adenosyltransferase: cobO.
- 1-(5'-Phosphoribosyl)-5-amino-4-imidazolecarboxamide <=> 5-Amino-4-imidazolecarboxyamide. 1-(5'-Phosphoribosyl)-5-amino-4-imidazolecarboxamide + Diphosphate <=> 5-Amino-4-imidazolecarboxyamide + 5-Phospho-alpha-D-ribose 1-diphosphate (R04378, EC 2.4.2.7). Catalysed by adenine phosphoribosyltransferase: apt.
- Hypoxanthine <=> Adenine. Adenine + H2O <=> Hypoxanthine + Ammonia (R01244, EC 3.5.4.2). Catalysed by adenine deaminase: PPUBIRD1_0641.
- IMP <=> Hypoxanthine. IMP + Diphosphate <=> Hypoxanthine + 5-Phospho-alpha-D-ribose 1-diphosphate (R01132, EC 2.4.2.8). Catalysed by hypoxanthine phosphoribosyltransferase: PPUBIRD1_0793.
- Dimethylallyl diphosphate <=> tRNA containing 6-isopentenyladenosine. Dimethylallyl diphosphate + tRNA adenine <=> Diphosphate + tRNA containing 6-isopentenyladenosine (R01122, EC 2.5.1.75). Catalysed by tRNA dimethylallyltransferase: miaA (PPUBIRD1_4682).
- 3-Methyl-2-oxobutanoic acid <=> L-Valine. L-Valine + Pyruvate <=> 3-Methyl-2-oxobutanoic acid + L-Alanine (R01215, EC 2.6.1.66). Catalysed by alanine-synthesizing transaminase: PPUBIRD1_3743.
- 3-Methyl-2-oxobutanoic acid <=> L-Valine. L-Valine + H2O + NAD+ <=> 3-Methyl-2-oxobutanoic acid + Ammonia + NADH + H+ (R01434, EC 1.4.1.9). Catalysed by leucine dehydrogenase: PPUBIRD1_4312.
- 3-Methyl-2-oxobutanoic acid <=> [Dihydrolipoyllysine-residue (2-methylpropanoyl)transferase] S-(2-methylpropanoyl)dihydrolipoyllysine. 3-Methyl-2-oxobutanoic acid + Enzyme N6-(lipoyl)lysine <=> [Dihydrolipoyllysine-residue (2-methylpropanoyl)transferase] S-(2-methylpropanoyl)dihydrolipoyllysine + CO2 (R01701, EC 1.2.4.4). Catalysed by 2-oxoisovalerate dehydrogenase E1 component subunit alpha: PPUBIRD1_1441; 2-oxoisovalerate dehydrogenase E1 component subunit beta: PPUBIRD1_1440.
- 2-Oxobutanoate <=> 2-(alpha-Hydroxypropyl)thiamine diphosphate. 2-Oxobutanoate + Thiamin diphosphate <=> 2-(alpha-Hydroxypropyl)thiamine diphosphate + CO2 (R10996, EC 1.2.4.4). Catalysed by 2-oxoisovalerate dehydrogenase E1 component subunit alpha: PPUBIRD1_1441; 2-oxoisovalerate dehydrogenase E1 component subunit beta: PPUBIRD1_1440.
- 2-(alpha-Hydroxypropyl)thiamine diphosphate <=> Enzyme N6-(S-propyldihydrolipoyl)lysine. 2-(alpha-Hydroxypropyl)thiamine diphosphate + Enzyme N6-(lipoyl)lysine <=> Enzyme N6-(S-propyldihydrolipoyl)lysine + Thiamin diphosphate (R10997, EC 1.2.4.4). Catalysed by 2-oxoisovalerate dehydrogenase E1 component subunit alpha: PPUBIRD1_1441; 2-oxoisovalerate dehydrogenase E1 component subunit beta: PPUBIRD1_1440.
- (S)-3-Methyl-2-oxopentanoic acid <=> L-Isoleucine. L-Isoleucine + NAD+ + H2O <=> (S)-3-Methyl-2-oxopentanoic acid + Ammonia + NADH + H+ (R02196, EC 1.4.1.9). Catalysed by leucine dehydrogenase: PPUBIRD1_4312.
- (S)-3-Methyl-2-oxopentanoic acid <=> [Dihydrolipoyllysine-residue (2-methylpropanoyl)transferase] S-(2-methylbutanoyl)dihydrolipoyllysine. (S)-3-Methyl-2-oxopentanoic acid + Enzyme N6-(lipoyl)lysine <=> [Dihydrolipoyllysine-residue (2-methylpropanoyl)transferase] S-(2-methylbutanoyl)dihydrolipoyllysine + CO2 (R04225, EC 1.2.4.4). Catalysed by 2-oxoisovalerate dehydrogenase E1 component subunit alpha: PPUBIRD1_1441; 2-oxoisovalerate dehydrogenase E1 component subunit beta: PPUBIRD1_1440.
- (S)-2-Methylbutanoyl-CoA <=> [Dihydrolipoyllysine-residue (2-methylpropanoyl)transferase] S-(2-methylbutanoyl)dihydrolipoyllysine. (S)-2-Methylbutanoyl-CoA + Enzyme N6-(dihydrolipoyl)lysine <=> CoA + [Dihydrolipoyllysine-residue (2-methylpropanoyl)transferase] S-(2-methylbutanoyl)dihydrolipoyllysine (R03174, EC 2.3.1.168). Catalysed by 2-oxoisovalerate dehydrogenase E2 component (dihydrolipoyl transacylase): bkdB.
- D-Fructose <=> D-Fructose 6-phosphate. ATP + D-Fructose <=> ADP + D-Fructose 6-phosphate (R00760, EC 2.7.1.4). Catalysed by fructokinase: PPUBIRD1_2475.
- D-Fructose 1-phosphate <=> Glycerone phosphate. D-Fructose 1-phosphate <=> Glycerone phosphate + D-Glyceraldehyde (R02568, EC 4.1.2.13). Catalysed by fructose-bisphosphate aldolase, class II: fda.
- D-Fructose 1-phosphate <=> D-Fructose 1,6-bisphosphate. ATP + D-Fructose 1-phosphate <=> ADP + D-Fructose 1,6-bisphosphate (R13203, EC 2.7.1.56). Catalysed by 1-phosphofructokinase: fruK (PPUBIRD1_0839).
- D-Fructose <=> D-Fructose 1-phosphate. Protein N(pi)-phospho-L-histidine + D-Fructose <=> Protein histidine + D-Fructose 1-phosphate (R03232, EC 2.7.1.202). Catalysed by fructose PTS system EIIBC or EIIC component: PPUBIRD1_0840.
- alpha-D-Glucose <=> beta-D-Glucose (R01602, EC 5.1.3.3). Catalysed by aldose 1-epimerase: PPUBIRD1_1210.
- beta-D-Glucose <=> beta-D-Glucose 6-phosphate. ATP + beta-D-Glucose <=> ADP + beta-D-Glucose 6-phosphate (R01600, EC 2.7.1.2). Catalysed by glucokinase: glk.
- CTP <=> CMP. CTP + H2O <=> CMP + Diphosphate (R00515, EC 3.6.1.9, 3.6.1.-). Catalysed by nucleoside triphosphate diphosphatase: mazG; nucleoside triphosphate pyrophosphatase: maf (PPUBIRD1_0988).
- CMP <=> Cytosine. CMP + H2O <=> Cytosine + D-Ribose 5-phosphate (R00510, EC 3.2.2.10). Catalysed by pyrimidine/purine-5'-nucleotide nucleosidase: PPUBIRD1_2066.
- CMP <=> Cytidine. CMP + H2O <=> Cytidine + Orthophosphate (R00511, EC 3.1.3.5). Catalysed by 5'-nucleotidase: PPUBIRD1_3154, PPUBIRD1_4143; 5'/3'-nucleotidase: surE.
- Uracil <=> Cytosine. Cytosine + H2O <=> Uracil + Ammonia (R00974, EC 3.5.4.1). Catalysed by cytosine/creatinine deaminase: PPUBIRD1_2549.
- Cytidine <=> Cytosine. Cytidine + Orthophosphate <=> Cytosine + alpha-D-Ribose 1-phosphate (R02296, EC 2.4.2.2). Catalysed by purine/pyrimidine-nucleoside phosphorylase: PPUBIRD1_1608.
- CDP <=> CMP. ATP + CMP <=> ADP + CDP (R00512, EC 2.7.4.25). Catalysed by CMP/dCMP kinase: cmk (PPUBIRD1_3842).
- dCTP <=> dUTP. dCTP + H2O <=> dUTP + Ammonia (R02325, EC 3.5.4.13). Catalysed by dCTP deaminase: dcd (PPUBIRD1_1150).
- dUDP <=> dUMP. ATP + dUMP <=> ADP + dUDP (R02098, EC 2.7.4.9). Catalysed by dTMP kinase: tmk.
- L-Serine <=> D-Serine (R00589, EC 5.1.1.10). Catalysed by amino-acid racemase: alr.
- D-Serine <=> Pyruvate. D-Serine <=> Pyruvate + Ammonia (R00221, EC 4.3.1.18). Catalysed by D-serine dehydratase: PPUBIRD1_2990.
- L-Serine <=> Dehydroalanine. L-Serine <=> Dehydroalanine + H2O (R00590, EC 4.3.1.17). Catalysed by L-serine dehydratase: sda, PPUBIRD1_1037, PPUBIRD1_2588; L-serine/L-threonine ammonia-lyase: PPUBIRD1_2805.
- L-Serine <=> 5,10-Methylenetetrahydromethanopterin. L-Serine + 5,6,7,8-Tetrahydromethanopterin <=> 5,10-Methylenetetrahydromethanopterin + Glycine + H2O (R09099, EC 2.1.2.1). Catalysed by glycine hydroxymethyltransferase: glyA, glyA_2.
- D-Glycerate <=> 2-Hydroxy-3-oxopropanoate. D-Glycerate + NAD+ <=> 2-Hydroxy-3-oxopropanoate + NADH + H+ (R01745, EC 1.1.1.60). Catalysed by 2-hydroxy-3-oxopropionate reductase: glxR (PPUBIRD1_1557).
- D-Glycerate <=> 2-Hydroxy-3-oxopropanoate. D-Glycerate + NADP+ <=> 2-Hydroxy-3-oxopropanoate + NADPH + H+ (R01747, EC 1.1.1.60). Catalysed by 2-hydroxy-3-oxopropionate reductase: glxR.
- N-Acetyl-D-glucosamine <=> N-Acetyl-alpha-D-glucosamine 1-phosphate. N-Acetyl-D-glucosamine + ATP <=> N-Acetyl-alpha-D-glucosamine 1-phosphate + ADP (R08968, EC 2.7.1.162, 2.7.1.-). Catalysed by N-acetylmuramate 1-kinase: PPUBIRD1_0443.
- Chitobiose <=> N-Acetyl-D-glucosamine. Chitobiose + H2O <=> 2 N-Acetyl-D-glucosamine (R00022, EC 3.2.1.52). Catalysed by beta-N-acetylhexosaminidase: nagZ (PPUBIRD1_3509).
- Uroporphyrinogen I <=> Coproporphyrinogen I. Uroporphyrinogen I <=> Coproporphyrinogen I + 4 CO2 (R04972, EC 4.1.1.37). Catalysed by uroporphyrinogen decarboxylase: hemE.
- Protoporphyrin <=> Magnesium protoporphyrin. ATP + Protoporphyrin + Magnesium cation + H2O <=> ADP + Orthophosphate + Magnesium protoporphyrin + 2 H+ (R03877, EC 6.6.1.1). Catalysed by magnesium chelatase subunit I: PPUBIRD1_2291.
- Heme <=> Heme O. Heme + H2O + trans,trans-Farnesyl diphosphate <=> Heme O + Diphosphate (R07411, EC 2.5.1.141). Catalysed by heme o synthase: PPUBIRD1_0138, cyoE (PPUBIRD1_0860).
- Heme O <=> Heme A. Heme O + H2O + 2 Acceptor <=> Heme A + 2 Reduced acceptor (R07412, EC 1.17.99.9). Catalysed by heme a synthase: PPUBIRD1_0137.
- Hydroxyproline <=> L-1-Pyrroline-3-hydroxy-5-carboxylate. Hydroxyproline + NAD+ <=> L-1-Pyrroline-3-hydroxy-5-carboxylate + NADH + H+ (R03291, EC 1.5.1.2). Catalysed by pyrroline-5-carboxylate reductase: PPUBIRD1_4884.
- Hydroxyproline <=> L-1-Pyrroline-3-hydroxy-5-carboxylate. Hydroxyproline + NADP+ <=> L-1-Pyrroline-3-hydroxy-5-carboxylate + NADPH + H+ (R03293, EC 1.5.1.2). Catalysed by pyrroline-5-carboxylate reductase: PPUBIRD1_4884.
- alpha-D-Ribose 1-phosphate <=> D-Ribose 5-phosphate (R01057, EC 5.4.2.2). Catalysed by phosphoglucomutase: PPUBIRD1_2214; phosphomannomutase / phosphoglucomutase: PPUBIRD1_5082.
- UMP <=> UTP. UTP + H2O <=> UMP + Diphosphate (R00662, EC 3.6.1.9, 3.6.1.-). Catalysed by nucleoside triphosphate diphosphatase: mazG; nucleoside triphosphate pyrophosphatase: maf; UTP pyrophosphatase: PPUBIRD1_4742.
- UMP <=> Uridine. UMP + H2O <=> Uridine + Orthophosphate (R00963, EC 3.1.3.5). Catalysed by 5'-nucleotidase: PPUBIRD1_3154, PPUBIRD1_4143; 5'/3'-nucleotidase: surE.
- UMP <=> Uracil. UMP + Diphosphate <=> Uracil + 5-Phospho-alpha-D-ribose 1-diphosphate (R00966, EC 2.4.2.9). Catalysed by uracil phosphoribosyltransferase: upp (PPUBIRD1_0792); pyrimidine operon attenuation protein / uracil phosphoribosyltransferase: pyrR (PPUBIRD1_4785).
- UMP <=> Uracil. UMP + H2O <=> Uracil + D-Ribose 5-phosphate (R12955, EC 3.2.2.10). Catalysed by pyrimidine/purine-5'-nucleotide nucleosidase: PPUBIRD1_2066.
- Riboflavin <=> FMN. FMN + H2O <=> Riboflavin + Orthophosphate (R00548, EC 3.1.3.102). Catalysed by FMN hydrolase / 5-amino-6-(5-phospho-D-ribitylamino)uracil phosphatase: PPUBIRD1_5026.
- Thiamin diphosphate <=> Thiamin monophosphate. Thiamin diphosphate + H2O <=> Thiamin monophosphate + Orthophosphate (R00615, EC 3.6.1.-). Catalysed by ribosome biogenesis GTPase / thiamine phosphate phosphatase: PPUBIRD1_4690.
- Thiamin diphosphate <=> Thiamin triphosphate. Thiamin diphosphate + ADP <=> Thiamin triphosphate + AMP (R11319, EC 2.7.4.3). Catalysed by adenylate kinase: adk.
- Inositol 1-phosphate <=> myo-Inositol. Inositol 1-phosphate + H2O <=> myo-Inositol + Orthophosphate (R01185, EC 3.1.3.25). Catalysed by myo-inositol-1(or 4)-monophosphatase: suhB.
- Triacylated phosphatidyl-myo-inositol dimannoside <=> Triacylated phosphatidyl-myo-inositol trimannoside. GDP-D-mannose + Triacylated phosphatidyl-myo-inositol dimannoside <=> GDP + Triacylated phosphatidyl-myo-inositol trimannoside (R11994, EC 2.4.1.-). Catalysed by alpha-1,6-mannosyltransferase: PPUBIRD1_4192.
- Menaquinone <=> Menaquinol. Menaquinone + H+ + NADH <=> Menaquinol + NAD+ (R02964, EC 1.6.5.2). Catalysed by NAD(P)H dehydrogenase (quinone): PPUBIRD1_2042, PPUBIRD1_2911, PPUBIRD1_3259; NAD(P)H dehydrogenase (quinone): wrbA (PPUBIRD1_3972).
- 4-Hydroxybenzoate <=> 3,4-Dihydroxybenzoate. 4-Hydroxybenzoate + Oxygen + NADPH + H+ <=> 3,4-Dihydroxybenzoate + NADP+ + H2O (R01298, EC 1.14.13.2). Catalysed by p-hydroxybenzoate 3-monooxygenase: PPUBIRD1_2257.
- 2-Polyprenyl-6-methoxyphenol <=> 2-Polyprenyl-6-methoxy-1,4-benzoquinone. 2-Polyprenyl-6-methoxyphenol + Oxygen <=> 2-Polyprenyl-6-methoxy-1,4-benzoquinone + H2O (R08773, EC 1.14.13.-). Catalysed by 2-octaprenyl-6-methoxyphenol hydroxylase: ubiH.
- 2-Polyprenyl-6-methoxy-1,4-benzoquinone <=> 2-Polyprenyl-3-methyl-6-methoxy-1,4-benzoquinone. 2-Polyprenyl-6-methoxy-1,4-benzoquinone + S-Adenosyl-L-methionine <=> 2-Polyprenyl-3-methyl-6-methoxy-1,4-benzoquinone + S-Adenosyl-L-homocysteine (R08774). Catalysed by demethylmenaquinone methyltransferase / 2-methoxy-6-polyprenyl-1,4-benzoquinol methylase: ubiE.
- 2-Polyprenyl-3-methyl-6-methoxy-1,4-benzoquinone <=> 2-Polyprenyl-3-methyl-5-hydroxy-6-methoxy-1,4-benzoquinone. 2-Polyprenyl-3-methyl-6-methoxy-1,4-benzoquinone + Reduced acceptor + Oxygen <=> 2-Polyprenyl-3-methyl-5-hydroxy-6-methoxy-1,4-benzoquinone + Acceptor + H2O (R08775, EC 1.14.13.-). Catalysed by 3-demethoxyubiquinol 3-hydroxylase: PPUBIRD1_0464.
- Links Ubiquinol and Ubiquinone. 2 Ubiquinol + Oxygen + 4 H+ <=> 2 Ubiquinone + 2 H2O + 4 H+ (R11325, EC 7.1.1.7). Catalysed by cytochrome bd ubiquinol oxidase subunit I: cioA (PPUBIRD1_4347); cytochrome bd ubiquinol oxidase subunit II: PPUBIRD1_4346.
- Links Ubiquinol and Ubiquinone. 2 Ubiquinol + Oxygen + 8 H+ <=> 2 Ubiquinone + 2 H2O + 8 H+ (R11335, EC 7.1.1.3). Catalysed by cytochrome o ubiquinol oxidase subunit II: cyoA (PPUBIRD1_0856); cytochrome o ubiquinol oxidase subunit I: cyoB (PPUBIRD1_0857).
- Carboxynorspermidine <=> Norspermidine. Carboxynorspermidine <=> Norspermidine + CO2 (R09082, EC 4.1.1.96). Catalysed by carboxynorspermidine decarboxylase: nspC (PPUBIRD1_2806).
- meso-2,6-Diaminoheptanedioate <=> UDP-N-acetylmuramoyl-L-alanyl-gamma-D-glutamyl-meso-2,6-diaminopimelate. ATP + UDP-N-acetylmuramoyl-L-alanyl-D-glutamate + meso-2,6-Diaminoheptanedioate <=> ADP + Orthophosphate + UDP-N-acetylmuramoyl-L-alanyl-gamma-D-glutamyl-meso-2,6-diaminopimelate (R02788, EC 6.3.2.13). Catalysed by UDP-N-acetylmuramoyl-L-alanyl-D-glutamate--2,6-diaminopimelate ligase: murE (PPUBIRD1_4231).
- UDP-N-acetylmuramoyl-L-alanyl-gamma-D-glutamyl-meso-2,6-diaminopimelate <=> UDP-N-acetylmuramoyl-L-alanyl-D-glutamyl-6-carboxy-L-lysyl-D-alanyl-D-alanine. ATP + UDP-N-acetylmuramoyl-L-alanyl-gamma-D-glutamyl-meso-2,6-diaminopimelate + D-Alanyl-D-alanine <=> ADP + Orthophosphate + UDP-N-acetylmuramoyl-L-alanyl-D-glutamyl-6-carboxy-L-lysyl-D-alanyl-D-alanine (R04617, EC 6.3.2.10). Catalysed by UDP-N-acetylmuramoyl-tripeptide--D-alanyl-D-alanine ligase: PPUBIRD1_4230.
- UDP-N-acetylmuramoyl-L-alanyl-D-glutamyl-6-carboxy-L-lysyl-D-alanyl-D-alanine <=> Undecaprenyl-diphospho-N-acetylmuramoyl-L-alanyl-D-glutamyl-meso-2,6-diaminopimeloyl-D-alanyl-D-alanine. UDP-N-acetylmuramoyl-L-alanyl-D-glutamyl-6-carboxy-L-lysyl-D-alanyl-D-alanine + di-trans,poly-cis-Undecaprenyl phosphate <=> UMP + Undecaprenyl-diphospho-N-acetylmuramoyl-L-alanyl-D-glutamyl-meso-2,6-diaminopimeloyl-D-alanyl-D-alanine (R05630, EC 2.7.8.13). Catalysed by phospho-N-acetylmuramoyl-pentapeptide-transferase: mraY (PPUBIRD1_4229).
- Undecaprenyl-diphospho-N-acetylmuramoyl-L-alanyl-D-glutamyl-meso-2,6-diaminopimeloyl-D-alanyl-D-alanine <=> Undecaprenyl-diphospho-N-acetylmuramoyl-(N-acetylglucosamine)-L-alanyl-D-glutamyl-meso-2,6-diaminopimeloyl-D-alanyl-D-alanine. Undecaprenyl-diphospho-N-acetylmuramoyl-L-alanyl-D-glutamyl-meso-2,6-diaminopimeloyl-D-alanyl-D-alanine + UDP-N-acetyl-alpha-D-glucosamine <=> Undecaprenyl-diphospho-N-acetylmuramoyl-(N-acetylglucosamine)-L-alanyl-D-glutamyl-meso-2,6-diaminopimeloyl-D-alanyl-D-alanine + UDP (R05032, EC 2.4.1.227). Catalysed by UDP-N-acetylglucosamine--N-acetylmuramyl-(pentapeptide) pyrophosphoryl-undecaprenol N-acetylglucosamine transferase: murG (PPUBIRD1_4226).
- UDP-glucose <=> D-Glucose 1-phosphate. UDP-glucose + H2O <=> UMP + D-Glucose 1-phosphate (R00287, EC 3.6.1.9). Catalysed by nucleoside triphosphate diphosphatase: mazG.
- Sucrose <=> D-Glucose + D-Fructose. Sucrose + H2O <=> D-Fructose + D-Glucose (R00801, EC 3.2.1.26). Catalysed by beta-fructofuranosidase: PPUBIRD1_2469.
- UDP-glucose <=> Cellulose. UDP-glucose + Cellulose <=> UDP + Cellulose (R02889, EC 2.4.1.12). Catalysed by cellulose synthase (UDP-forming): bcsA_2 (PPUBIRD1_3056).
- Cellobiose <=> D-Glucose. Cellobiose + H2O <=> 2 D-Glucose (R00306, EC 3.2.1.21). Catalysed by beta-glucosidase: PPUBIRD1_4156.
- Cellodextrin <=> Cellobiose. Cellodextrin + (n-2) H2O <=> (n-2) D-Glucose + Cellobiose (R02887, EC 3.2.1.21). Catalysed by beta-glucosidase: PPUBIRD1_4156.
- beta-D-Glucoside <=> D-Glucose. beta-D-Glucoside + H2O <=> D-Glucose + ROH (R03527, EC 3.2.1.21). Catalysed by beta-glucosidase: PPUBIRD1_4156.
- D-Glucuronolactone <=> D-Glucarate. D-Glucuronolactone + NAD+ + 2 H2O <=> D-Glucarate + NADH + H+ (R02957, EC 1.2.1.3). Catalysed by aldehyde dehydrogenase (NAD+): PPUBIRD1_2101.
- D-Glucarate <=> 5-Dehydro-4-deoxy-D-glucarate. D-Glucarate <=> 5-Dehydro-4-deoxy-D-glucarate + H2O (R02752, EC 4.2.1.40). Catalysed by glucarate dehydratase: PPUBIRD1_4510.
- 5-Dehydro-4-deoxy-D-glucarate <=> 2,5-Dioxopentanoate. 5-Dehydro-4-deoxy-D-glucarate <=> 2,5-Dioxopentanoate + H2O + CO2 (R02279, EC 4.2.1.41). Catalysed by 5-dehydro-4-deoxyglucarate dehydratase: PPUBIRD1_2193.

This pathway is Metabolic pathways - Pseudomonas putida BIRD-1.
KEGG pathway ppb01100
